Metabolic pathways - Flaviflexus salsibiostraticola (part 5 of 6)
KEGG pathway fsl01100
Organism: Flaviflexus salsibiostraticola (Prokaryotes > Bacteria > Actinomycetota > Flaviflexus)
Projected from a reference pathway through KEGG orthologs, so not all of it need apply to this organism.

[Further reactions]
- Mercaptopyruvate <=> L-Cysteine. L-Cysteine + 2-Oxoglutarate <=> Mercaptopyruvate + Glutamate (R00896, EC 2.6.1.1). Catalysed by aspartate aminotransferase: EJO69_11795.
- Phosphoenolpyruvate <=> Pyruvate. Nucleoside triphosphate + Pyruvate <=> NDP + Phosphoenolpyruvate (R02320, EC 2.7.1.40). Catalysed by pyruvate kinase: pyk.
- 2-Oxoglutarate <=> Succinyl-CoA. 2-Oxoglutarate + CoA + NAD+ <=> Succinyl-CoA + CO2 + NADH + H+ (R08549, EC 1.2.1.105). Catalysed by dihydrolipoyl dehydrogenase: lpdA; multifunctional 2-oxoglutarate metabolism enzyme: EJO69_06090.
- D-Glutamate <=> D-Glutamine. D-Glutamine + H2O <=> D-Glutamate + Ammonia (R01579, EC 3.5.1.2). Catalysed by phosphoribosylformylglycinamidine synthase subunit PurQ / glutaminase: purQ.
- Succinate semialdehyde <=> 2,4-Dihydroxyhept-2-enedioate. Succinate semialdehyde + Pyruvate <=> 2,4-Dihydroxyhept-2-enedioate (R01647, EC 4.1.2.52). Catalysed by 4-hydroxy-2-oxoheptanedioate aldolase: EJO69_00200, EJO69_09730.
- 2-Hydroxy-6-oxoocta-2,4,7-trienoate <=> 3-Vinylcatechol. 3-Vinylcatechol + Oxygen <=> 2-Hydroxy-6-oxoocta-2,4,7-trienoate (R05404, EC 1.13.11.2). Catalysed by catechol 2,3-dioxygenase: EJO69_10255.
- (S)-Methylmalonate semialdehyde <=> Propanoyl-CoA. (S)-Methylmalonate semialdehyde + CoA + NAD+ <=> Propanoyl-CoA + CO2 + NADH + H+ (R00935, EC 1.2.1.27). Catalysed by malonate-semialdehyde dehydrogenase (acetylating) / methylmalonate-semialdehyde dehydrogenase: EJO69_03475.
- 2-Phenylacetamide <=> Phenylacetic acid. 2-Phenylacetamide + H2O <=> Phenylacetic acid + Ammonia (R02540, EC 3.5.1.4). Catalysed by amidase: EJO69_07360.
- 4-Hydroxyphenylacetate <=> 3,4-Dihydroxyphenylacetate. 4-Hydroxyphenylacetate + Oxygen + NADH + H+ <=> 3,4-Dihydroxyphenylacetate + NAD+ + H2O (R02698, EC 1.14.14.9). Catalysed by 4-hydroxyphenylacetate 3-monooxygenase: EJO69_05060.
- Itaconate <=> Itaconyl-CoA. ATP + Itaconate + CoA <=> ADP + Orthophosphate + Itaconyl-CoA (R02404, EC 6.2.1.5). Catalysed by succinyl-CoA synthetase alpha subunit: sucD; succinyl-CoA synthetase beta subunit: EJO69_04705.
- 2-Deoxy-5-keto-D-gluconic acid 6-phosphate <=> 2-Deoxy-5-keto-D-gluconic acid. 2-Deoxy-5-keto-D-gluconic acid + ATP <=> 2-Deoxy-5-keto-D-gluconic acid 6-phosphate + ADP (R05661, EC 2.7.1.92). Catalysed by 5-dehydro-2-deoxygluconokinase: iolC (EJO69_03490).
- D-Fructose 6-phosphate <=> D-Fructose 1,6-bisphosphate. Diphosphate + D-Fructose 6-phosphate <=> Orthophosphate + D-Fructose 1,6-bisphosphate (R00764, EC 2.7.1.90). Catalysed by diphosphate-dependent phosphofructokinase: EJO69_01275.
- D-Ribulose 5-phosphate <=> D-Ribulose. ATP + D-Ribulose <=> ADP + D-Ribulose 5-phosphate (R01526, EC 2.7.1.16). Catalysed by L-ribulokinase: EJO69_06415, EJO69_06600.
- GTP <=> Guanosine 3'-diphosphate 5'-triphosphate. ATP + GTP <=> AMP + Guanosine 3'-diphosphate 5'-triphosphate (R00429, EC 2.7.6.5). Catalysed by GTP diphosphokinase / guanosine-3',5'-bis(diphosphate) 3'-diphosphatase: EJO69_01990.
- Guanosine 3'-diphosphate 5'-triphosphate <=> Guanosine 3',5'-bis(diphosphate). Guanosine 3'-diphosphate 5'-triphosphate + H2O <=> Guanosine 3',5'-bis(diphosphate) + Orthophosphate (R03409, EC 3.6.1.11, 3.6.1.40). Catalysed by exopolyphosphatase / guanosine-5'-triphosphate,3'-diphosphate pyrophosphatase: EJO69_07870, EJO69_10515.
- Guanosine 3',5'-bis(diphosphate) <=> GDP. Guanosine 3',5'-bis(diphosphate) + H2O <=> GDP + Diphosphate (R00336, EC 3.1.7.2). Catalysed by GTP diphosphokinase / guanosine-3',5'-bis(diphosphate) 3'-diphosphatase: EJO69_01990.
- GDP <=> GTP. GTP + Pyruvate <=> GDP + Phosphoenolpyruvate (R00430, EC 2.7.1.40). Catalysed by pyruvate kinase: pyk.
- GTP <=> 3',5'-Cyclic GMP. GTP <=> 3',5'-Cyclic GMP + Diphosphate (R00434, EC 4.6.1.1). Catalysed by adenylate cyclase: EJO69_08435, EJO69_11310.
- Guanine <=> GMP. GMP + Diphosphate <=> Guanine + 5-Phospho-alpha-D-ribose 1-diphosphate (R01229, EC 2.4.2.8). Catalysed by hypoxanthine phosphoribosyltransferase: hpt (EJO69_06725).
- Xanthine <=> Xanthosine 5'-phosphate. Xanthosine 5'-phosphate + Diphosphate <=> Xanthine + 5-Phospho-alpha-D-ribose 1-diphosphate (R02142, EC 2.4.2.8). Catalysed by hypoxanthine phosphoribosyltransferase: hpt.
- Xanthosine 5'-phosphate <=> Xanthosine. Xanthosine 5'-phosphate + H2O <=> Xanthosine + Orthophosphate (R02719, EC 3.1.3.5). Catalysed by 5'-nucleotidase: EJO69_06995, EJO69_07045; 5'-nucleotidase: EJO69_07255.
- Xanthosine <=> Xanthine. Xanthosine + Orthophosphate <=> Xanthine + alpha-D-Ribose 1-phosphate (R02297, EC 2.4.2.1). Catalysed by purine-nucleoside phosphorylase: EJO69_04540; purine-nucleoside phosphorylase: EJO69_03770.
- dGTP <=> dGMP. dGTP + H2O <=> dGMP + Diphosphate (R01855, EC 3.6.1.-). Catalysed by XTP/dITP diphosphohydrolase: rdgB (EJO69_04320).
- dGTP <=> Deoxyguanosine. dGTP + H2O <=> Deoxyguanosine + Triphosphate (R01856, EC 3.1.5.1). Catalysed by dGTPase: EJO69_00640.
- Deoxyguanosine <=> dGMP. dGMP + H2O <=> Deoxyguanosine + Orthophosphate (R01968, EC 3.1.3.5). Catalysed by 5'-nucleotidase: EJO69_06995, EJO69_07045; 5'-nucleotidase: EJO69_07255.
- Deoxyguanosine <=> Guanine. Deoxyguanosine + Orthophosphate <=> Guanine + 2-Deoxy-D-ribose 1-phosphate (R01969, EC 2.4.2.1). Catalysed by purine-nucleoside phosphorylase: EJO69_04540; purine-nucleoside phosphorylase: EJO69_03770.
- GTP <=> dGTP. GTP + Formate <=> dGTP + CO2 + H2O (R11633, EC 1.1.98.6). Catalysed by ribonucleoside-triphosphate reductase (formate): EJO69_09140, EJO69_11110.
- Dihydrofolate <=> Folate. Dihydrofolate + NAD+ <=> Folate + NADH + H+ (R02235, EC 1.5.1.3). Catalysed by dihydrofolate reductase: EJO69_05710.
- Folate <=> Tetrahydrofolate. Tetrahydrofolate + 2 NAD+ <=> Folate + 2 NADH + 2 H+ (R00937, EC 1.5.1.3). Catalysed by dihydrofolate reductase: EJO69_05710.
- Tetrahydrofolate <=> 10-Formyltetrahydrofolate. 10-Formyltetrahydrofolate + H2O <=> Formate + Tetrahydrofolate (R00944, EC 3.5.1.10). Catalysed by formyltetrahydrofolate deformylase: purU (EJO69_04610).
- Folinic acid <=> 5,10-Methenyltetrahydrofolate. ATP + Folinic acid + H+ <=> ADP + Orthophosphate + 5,10-Methenyltetrahydrofolate (R02301, EC 6.3.3.2). Catalysed by 5-formyltetrahydrofolate cyclo-ligase: EJO69_09775.
- Tetrahydrofolate <=> 10-Formyltetrahydrofolate. L-Methionyl-tRNA + 10-Formyltetrahydrofolate <=> Tetrahydrofolate + N-Formylmethionyl-tRNA (R03940, EC 2.1.2.9). Catalysed by methionyl-tRNA formyltransferase: EJO69_02390.
- Tetrahydrofolate <=> 5,10-Methenyltetrahydrofolate. 5'-Phosphoribosylglycinamide + 5,10-Methenyltetrahydrofolate + H2O <=> 5'-Phosphoribosyl-N-formylglycinamide + Tetrahydrofolate (R04326, EC 2.1.2.2). Catalysed by phosphoribosylglycinamide formyltransferase 1: EJO69_04685.
- Folate <=> Tetrahydrofolate. Tetrahydrofolate + 2 NADP+ <=> Folate + 2 NADPH + 2 H+ (R00940, EC 1.5.1.3). Catalysed by dihydrofolate reductase: EJO69_05710.
- Dihydrofolate <=> Folate. Dihydrofolate + NADP+ <=> Folate + NADPH + H+ (R02236, EC 1.5.1.3). Catalysed by dihydrofolate reductase: EJO69_05710.
- L-Methionine <=> Methanethiol. O-Acetyl-L-homoserine + Methanethiol <=> L-Methionine + Acetate (R00651, EC 2.5.1.49). Catalysed by O-acetylhomoserine (thiol)-lyase: EJO69_06760.
- Thiosulfate <=> Sulfite. Thiosulfate + Cyanide ion <=> Sulfite + Thiocyanate (R01931, EC 2.8.1.1). Catalysed by thiosulfate sulfurtransferase: EJO69_03840.
- Adenosine <=> Adenine. Adenosine + Orthophosphate <=> Adenine + alpha-D-Ribose 1-phosphate (R01561, EC 2.4.2.1). Catalysed by purine-nucleoside phosphorylase: EJO69_04540; purine-nucleoside phosphorylase: EJO69_03770; purine-nucleoside/S-methyl-5'-thioadenosine phosphorylase / adenosine deaminase: EJO69_00535.
- AMP <=> Adenine. AMP + Diphosphate <=> Adenine + 5-Phospho-alpha-D-ribose 1-diphosphate (R00190, EC 2.4.2.7). Catalysed by adenine phosphoribosyltransferase: EJO69_01985.
- ATP <=> 3',5'-Cyclic AMP. ATP <=> 3',5'-Cyclic AMP + Diphosphate (R00089, EC 4.6.1.1). Catalysed by adenylate cyclase: EJO69_08435, EJO69_11310.
- dATP <=> dADP. dATP + Pyruvate <=> dADP + Phosphoenolpyruvate (R01138, EC 2.7.1.40). Catalysed by pyruvate kinase: pyk.
- dADP <=> dAMP. ATP + dAMP <=> ADP + dADP (R01547, EC 2.7.4.3). Catalysed by adenylate kinase: EJO69_12135.
- dAMP <=> Deoxyadenosine. dAMP + H2O <=> Deoxyadenosine + Orthophosphate (R02088, EC 3.1.3.5). Catalysed by 5'-nucleotidase: EJO69_06995, EJO69_07045; 5'-nucleotidase: EJO69_07255.
- Deoxyadenosine <=> Deoxyinosine. Deoxyadenosine + H2O <=> Deoxyinosine + Ammonia (R02556, EC 3.5.4.4). Catalysed by adenosine deaminase: EJO69_11760.
- Deoxyadenosine <=> Adenine. Deoxyadenosine + Orthophosphate <=> Adenine + 2-Deoxy-D-ribose 1-phosphate (R02557, EC 2.4.2.1). Catalysed by purine-nucleoside phosphorylase: EJO69_04540; purine-nucleoside phosphorylase: EJO69_03770.
- ATP <=> dATP. ATP + Formate <=> dATP + CO2 + H2O (R11634, EC 1.1.98.6). Catalysed by ribonucleoside-triphosphate reductase (formate): EJO69_09140, EJO69_11110.
- Methanesulfonic acid <=> Sulfite. Methanesulfonic acid + Reduced FMN + Oxygen <=> FMN + Sulfite + H2O + Formaldehyde (R10206, EC 1.14.14.34, 1.14.14.5). Catalysed by FMN reductase: EJO69_09265.
- Dimethyl sulfide <=> Dimethyl sulfoxide. Dimethyl sulfide + Menaquinone + H2O <=> Dimethyl sulfoxide + Menaquinol (R09501, EC 1.8.5.3). Catalysed by anaerobic dimethyl sulfoxide reductase subunit A: EJO69_07375, EJO69_07380, EJO69_09360; anaerobic dimethyl sulfoxide reductase subunit B: dmsB (EJO69_07385).
- 1-(5'-Phosphoribosyl)-5-amino-4-imidazolecarboxamide <=> 5-Amino-4-imidazolecarboxyamide. 1-(5'-Phosphoribosyl)-5-amino-4-imidazolecarboxamide + Diphosphate <=> 5-Amino-4-imidazolecarboxyamide + 5-Phospho-alpha-D-ribose 1-diphosphate (R04378, EC 2.4.2.7). Catalysed by adenine phosphoribosyltransferase: EJO69_01985.
- Hypoxanthine <=> Deoxyinosine. Deoxyinosine + Orthophosphate <=> Hypoxanthine + 2-Deoxy-D-ribose 1-phosphate (R02748, EC 2.4.2.1). Catalysed by purine-nucleoside phosphorylase: EJO69_04540; purine-nucleoside phosphorylase: EJO69_03770.
- IMP <=> Hypoxanthine. IMP + Diphosphate <=> Hypoxanthine + 5-Phospho-alpha-D-ribose 1-diphosphate (R01132, EC 2.4.2.8). Catalysed by hypoxanthine phosphoribosyltransferase: hpt.
- Dimethylallyl diphosphate <=> tRNA containing 6-isopentenyladenosine. Dimethylallyl diphosphate + tRNA adenine <=> Diphosphate + tRNA containing 6-isopentenyladenosine (R01122, EC 2.5.1.75). Catalysed by tRNA dimethylallyltransferase: miaA (EJO69_00385).
- 3-Methyl-2-oxobutanoic acid <=> [Dihydrolipoyllysine-residue (2-methylpropanoyl)transferase] S-(2-methylpropanoyl)dihydrolipoyllysine. 3-Methyl-2-oxobutanoic acid + Enzyme N6-(lipoyl)lysine <=> [Dihydrolipoyllysine-residue (2-methylpropanoyl)transferase] S-(2-methylpropanoyl)dihydrolipoyllysine + CO2 (R01701, EC 1.2.4.4). Catalysed by 2-oxoisovalerate dehydrogenase E1 component: EJO69_06500.
- 2-Oxobutanoate <=> Propanoyl-CoA. 2-Oxobutanoate + CoA <=> Propanoyl-CoA + Formate (R06987, EC 2.3.1.54). Catalysed by formate C-acetyltransferase: pflB.
- 2-Oxobutanoate <=> 2-(alpha-Hydroxypropyl)thiamine diphosphate. 2-Oxobutanoate + Thiamin diphosphate <=> 2-(alpha-Hydroxypropyl)thiamine diphosphate + CO2 (R10996, EC 1.2.4.4). Catalysed by 2-oxoisovalerate dehydrogenase E1 component: EJO69_06500.
- 2-(alpha-Hydroxypropyl)thiamine diphosphate <=> Enzyme N6-(S-propyldihydrolipoyl)lysine. 2-(alpha-Hydroxypropyl)thiamine diphosphate + Enzyme N6-(lipoyl)lysine <=> Enzyme N6-(S-propyldihydrolipoyl)lysine + Thiamin diphosphate (R10997, EC 1.2.4.4). Catalysed by 2-oxoisovalerate dehydrogenase E1 component: EJO69_06500.
- (S)-3-Methyl-2-oxopentanoic acid <=> [Dihydrolipoyllysine-residue (2-methylpropanoyl)transferase] S-(2-methylbutanoyl)dihydrolipoyllysine. (S)-3-Methyl-2-oxopentanoic acid + Enzyme N6-(lipoyl)lysine <=> [Dihydrolipoyllysine-residue (2-methylpropanoyl)transferase] S-(2-methylbutanoyl)dihydrolipoyllysine + CO2 (R04225, EC 1.2.4.4). Catalysed by 2-oxoisovalerate dehydrogenase E1 component: EJO69_06500.
- D-Fructose <=> D-Fructose 6-phosphate. ATP + D-Fructose <=> ADP + D-Fructose 6-phosphate (R00760, EC 2.7.1.4). Catalysed by fructokinase: EJO69_09370, EJO69_10660.
- D-Fructose 1-phosphate <=> Glycerone phosphate. D-Fructose 1-phosphate <=> Glycerone phosphate + D-Glyceraldehyde (R02568, EC 4.1.2.13). Catalysed by fructose-bisphosphate aldolase, class II: EJO69_03515, EJO69_07140.
- alpha-D-Glucose <=> beta-D-Glucose (R01602, EC 5.1.3.3). Catalysed by aldose 1-epimerase: EJO69_03730.
- beta-D-Glucose <=> beta-D-Glucose 6-phosphate. ATP + beta-D-Glucose <=> ADP + beta-D-Glucose 6-phosphate (R01600, EC 2.7.1.2). Catalysed by glucokinase: EJO69_07615.
- beta-D-Glucose <=> beta-D-Glucose 6-phosphate. Polyphosphate + beta-D-Glucose <=> Polyphosphate + beta-D-Glucose 6-phosphate (R02187, EC 2.7.1.63). Catalysed by polyphosphate glucokinase: EJO69_01070, EJO69_12185.
- alpha-D-Glucose 6-phosphate <=> alpha-D-Glucose. Protein N(pi)-phospho-L-histidine + D-Glucose <=> Protein histidine + alpha-D-Glucose 6-phosphate (R02738, EC 2.7.1.199). Catalysed by sugar PTS system EIIA component: EJO69_05250.
- CTP <=> CMP. CTP + H2O <=> CMP + Diphosphate (R00515, EC 3.6.1.-). Catalysed by nucleoside triphosphate pyrophosphatase: EJO69_11300.
- CMP <=> Cytidine. CMP + H2O <=> Cytidine + Orthophosphate (R00511, EC 3.1.3.5). Catalysed by 5'-nucleotidase: EJO69_06995, EJO69_07045; 5'-nucleotidase: EJO69_07255.
- Cytidine <=> Uridine. Cytidine + H2O <=> Uridine + Ammonia (R01878, EC 3.5.4.5). Catalysed by cytidine deaminase: EJO69_04560.
- CMP <=> Cytidine. ATP + Cytidine <=> ADP + CMP (R00513, EC 2.7.1.48). Catalysed by uridine kinase: EJO69_06640.
- CMP <=> Cytidine. UTP + Cytidine <=> UDP + CMP (R00516). Catalysed by uridine kinase: EJO69_06640.
- CMP <=> Cytidine. GTP + Cytidine <=> GDP + CMP (R00517, EC 2.7.1.48). Catalysed by uridine kinase: EJO69_06640.
- CMP <=> Cytidine. dATP + Cytidine <=> dADP + CMP (R01548). Catalysed by uridine kinase: EJO69_06640.
- CMP <=> Cytidine. dGTP + Cytidine <=> dGDP + CMP (R02091). Catalysed by uridine kinase: EJO69_06640.
- CMP <=> Cytidine. dCTP + Cytidine <=> dCDP + CMP (R02371). Catalysed by uridine kinase: EJO69_06640.
- CMP <=> Cytidine. dUTP + Cytidine <=> dUDP + CMP (R02372). Catalysed by uridine kinase: EJO69_06640.
- CDP <=> CMP. ATP + CMP <=> ADP + CDP (R00512, EC 2.7.4.25). Catalysed by CMP/dCMP kinase: cmk (EJO69_03005).
- dCTP <=> dUTP. dCTP + H2O <=> dUTP + Ammonia (R02325, EC 3.5.4.13). Catalysed by dCTP deaminase: EJO69_07745.
- dUDP <=> dUMP. ATP + dUMP <=> ADP + dUDP (R02098, EC 2.7.4.9). Catalysed by dTMP kinase: EJO69_09175.
- dUTP <=> UTP. UTP + Formate <=> dUTP + CO2 + H2O (R11635, EC 1.1.98.6). Catalysed by ribonucleoside-triphosphate reductase (formate): EJO69_09140, EJO69_11110.
- CTP <=> dCTP. CTP + Formate <=> dCTP + CO2 + H2O (R11636, EC 1.1.98.6). Catalysed by ribonucleoside-triphosphate reductase (formate): EJO69_09140, EJO69_11110.
- L-Serine <=> Dehydroalanine. L-Serine <=> Dehydroalanine + H2O (R00590, EC 4.3.1.17). Catalysed by L-serine dehydratase: EJO69_08100.
- L-Serine <=> 5,10-Methylenetetrahydromethanopterin. L-Serine + 5,6,7,8-Tetrahydromethanopterin <=> 5,10-Methylenetetrahydromethanopterin + Glycine + H2O (R09099, EC 2.1.2.1). Catalysed by glycine hydroxymethyltransferase: EJO69_04605.
- Uroporphyrinogen I <=> Coproporphyrinogen I. Uroporphyrinogen I <=> Coproporphyrinogen I + 4 CO2 (R04972, EC 4.1.1.37). Catalysed by uroporphyrinogen decarboxylase: hemE.
- Heme <=> Heme O. Heme + H2O + trans,trans-Farnesyl diphosphate <=> Heme O + Diphosphate (R07411, EC 2.5.1.141). Catalysed by heme o synthase: EJO69_03040.
- Heme O <=> Heme A. Heme O + H2O + 2 Acceptor <=> Heme A + 2 Reduced acceptor (R07412, EC 1.17.99.9). Catalysed by heme a synthase: EJO69_01755.
- Hydroxyproline <=> L-1-Pyrroline-3-hydroxy-5-carboxylate. Hydroxyproline + NAD+ <=> L-1-Pyrroline-3-hydroxy-5-carboxylate + NADH + H+ (R03291, EC 1.5.1.2). Catalysed by pyrroline-5-carboxylate reductase: proC.
- Hydroxyproline <=> L-1-Pyrroline-3-hydroxy-5-carboxylate. Hydroxyproline + NADP+ <=> L-1-Pyrroline-3-hydroxy-5-carboxylate + NADPH + H+ (R03293, EC 1.5.1.2). Catalysed by pyrroline-5-carboxylate reductase: proC.
- alpha-D-Ribose 1-phosphate <=> D-Ribose 5-phosphate (R01057, EC 5.4.2.2). Catalysed by phosphoglucomutase: EJO69_07895.
- UMP <=> UTP. UTP + H2O <=> UMP + Diphosphate (R00662, EC 3.6.1.-). Catalysed by nucleoside triphosphate pyrophosphatase: EJO69_11300.
- UMP <=> Uridine. UMP + H2O <=> Uridine + Orthophosphate (R00963, EC 3.1.3.5). Catalysed by 5'-nucleotidase: EJO69_06995, EJO69_07045; 5'-nucleotidase: EJO69_07255.
- UMP <=> Uracil. UMP + Diphosphate <=> Uracil + 5-Phospho-alpha-D-ribose 1-diphosphate (R00966, EC 2.4.2.9). Catalysed by uracil phosphoribosyltransferase: EJO69_08895; pyrimidine operon attenuation protein / uracil phosphoribosyltransferase: pyrR (EJO69_02325).
- UMP <=> Uridine. UTP + Uridine <=> UDP + UMP (R00967). Catalysed by uridine kinase: EJO69_06640.
- UMP <=> Uridine. GTP + Uridine <=> GDP + UMP (R00968, EC 2.7.1.48). Catalysed by uridine kinase: EJO69_06640.
- UMP <=> Uridine. ITP + Uridine <=> IDP + UMP (R00970). Catalysed by uridine kinase: EJO69_06640.
- UMP <=> Uridine. dGTP + Uridine <=> dGDP + UMP (R01880). Catalysed by uridine kinase: EJO69_06640.
- UMP <=> Uridine. dTTP + Uridine <=> dTDP + UMP (R02097). Catalysed by uridine kinase: EJO69_06640.
- UMP <=> Uridine. dCTP + Uridine <=> dCDP + UMP (R02327). Catalysed by uridine kinase: EJO69_06640.
- UMP <=> Uridine. dUTP + Uridine <=> dUDP + UMP (R02332). Catalysed by uridine kinase: EJO69_06640.
- Thiamin diphosphate <=> Thiamin monophosphate. Thiamin diphosphate + H2O <=> Thiamin monophosphate + Orthophosphate (R00615, EC 3.6.1.-). Catalysed by ribosome biogenesis GTPase / thiamine phosphate phosphatase: rsgA.
- Thiamin diphosphate <=> Thiamin triphosphate. Thiamin diphosphate + ADP <=> Thiamin triphosphate + AMP (R11319, EC 2.7.4.3). Catalysed by adenylate kinase: EJO69_12135.
- Inositol 1-phosphate <=> myo-Inositol. Inositol 1-phosphate + H2O <=> myo-Inositol + Orthophosphate (R01185, EC 3.1.3.25). Catalysed by myo-inositol-1(or 4)-monophosphatase: EJO69_03805, EJO69_11580.
- myo-Inositol <=> 2,4,6/3,5-Pentahydroxycyclohexanone. myo-Inositol + NAD+ <=> 2,4,6/3,5-Pentahydroxycyclohexanone + NADH + H+ (R01183, EC 1.1.1.18). Catalysed by myo-inositol 2-dehydrogenase / D-chiro-inositol 1-dehydrogenase: iolG (EJO69_03505).
- 2,4,6/3,5-Pentahydroxycyclohexanone <=> 3D-3,5/4-Trihydroxycyclohexane-1,2-dione. 2,4,6/3,5-Pentahydroxycyclohexanone <=> 3D-3,5/4-Trihydroxycyclohexane-1,2-dione + H2O (R02782, EC 4.2.1.44). Catalysed by inosose dehydratase: EJO69_03510.
- 3D-3,5/4-Trihydroxycyclohexane-1,2-dione <=> 5-Deoxy-D-glucuronate. 3D-3,5/4-Trihydroxycyclohexane-1,2-dione + H2O <=> 5-Deoxy-D-glucuronate (R08603, EC 3.7.1.22). Catalysed by 3D-(3,5/4)-trihydroxycyclohexane-1,2-dione acylhydrolase (decyclizing): iolD (EJO69_03480).
- 5-Deoxy-D-glucuronate <=> 2-Deoxy-5-keto-D-gluconic acid (R08503, EC 5.3.1.30). Catalysed by 5-deoxy-glucuronate isomerase: iolB (EJO69_03485).
- 1-Phosphatidyl-D-myo-inositol <=> Phosphatidyl-myo-inositol monomannoside. GDP-D-mannose + 1-Phosphatidyl-D-myo-inositol <=> GDP + Phosphatidyl-myo-inositol monomannoside (R12038, EC 2.4.1.345). Catalysed by phosphatidyl-myo-inositol alpha-mannosyltransferase: EJO69_01925.
- Triacylated phosphatidyl-myo-inositol monomannoside <=> Triacylated phosphatidyl-myo-inositol dimannoside. GDP-D-mannose + Triacylated phosphatidyl-myo-inositol monomannoside <=> GDP + Triacylated phosphatidyl-myo-inositol dimannoside (R12041, EC 2.4.1.346). Catalysed by phosphatidyl-myo-inositol dimannoside synthase: EJO69_04190.
- Phosphatidyl-myo-inositol monomannoside <=> Phosphatidyl-myo-inositol dimannoside. GDP-D-mannose + Phosphatidyl-myo-inositol monomannoside <=> GDP + Phosphatidyl-myo-inositol dimannoside (R12040, EC 2.4.1.346). Catalysed by phosphatidyl-myo-inositol dimannoside synthase: EJO69_04190.
- 2-Polyprenyl-6-methoxy-1,4-benzoquinone <=> 2-Polyprenyl-3-methyl-6-methoxy-1,4-benzoquinone. 2-Polyprenyl-6-methoxy-1,4-benzoquinone + S-Adenosyl-L-methionine <=> 2-Polyprenyl-3-methyl-6-methoxy-1,4-benzoquinone + S-Adenosyl-L-homocysteine (R08774). Catalysed by demethylmenaquinone methyltransferase / 2-methoxy-6-polyprenyl-1,4-benzoquinol methylase: EJO69_06245.
- Links Ubiquinol and Ubiquinone. 2 Ubiquinol + Oxygen + 4 H+ <=> 2 Ubiquinone + 2 H2O + 4 H+ (R11325, EC 7.1.1.7). Catalysed by cytochrome bd ubiquinol oxidase subunit I: EJO69_04040; cytochrome bd ubiquinol oxidase subunit II: cydB (EJO69_04045).
- meso-2,6-Diaminoheptanedioate <=> UDP-N-acetylmuramoyl-L-alanyl-gamma-D-glutamyl-meso-2,6-diaminopimelate. ATP + UDP-N-acetylmuramoyl-L-alanyl-D-glutamate + meso-2,6-Diaminoheptanedioate <=> ADP + Orthophosphate + UDP-N-acetylmuramoyl-L-alanyl-gamma-D-glutamyl-meso-2,6-diaminopimelate (R02788, EC 6.3.2.13). Catalysed by UDP-N-acetylmuramoyl-L-alanyl-D-glutamate--2,6-diaminopimelate ligase: EJO69_00490.
- UDP-N-acetylmuramoyl-L-alanyl-gamma-D-glutamyl-meso-2,6-diaminopimelate <=> UDP-N-acetylmuramoyl-L-alanyl-D-glutamyl-6-carboxy-L-lysyl-D-alanyl-D-alanine. ATP + UDP-N-acetylmuramoyl-L-alanyl-gamma-D-glutamyl-meso-2,6-diaminopimelate + D-Alanyl-D-alanine <=> ADP + Orthophosphate + UDP-N-acetylmuramoyl-L-alanyl-D-glutamyl-6-carboxy-L-lysyl-D-alanyl-D-alanine (R04617, EC 6.3.2.10). Catalysed by UDP-N-acetylmuramoyl-tripeptide--D-alanyl-D-alanine ligase: EJO69_00495.
- UDP-N-acetylmuramoyl-L-alanyl-D-glutamyl-6-carboxy-L-lysyl-D-alanyl-D-alanine <=> Undecaprenyl-diphospho-N-acetylmuramoyl-L-alanyl-D-glutamyl-meso-2,6-diaminopimeloyl-D-alanyl-D-alanine. UDP-N-acetylmuramoyl-L-alanyl-D-glutamyl-6-carboxy-L-lysyl-D-alanyl-D-alanine + di-trans,poly-cis-Undecaprenyl phosphate <=> UMP + Undecaprenyl-diphospho-N-acetylmuramoyl-L-alanyl-D-glutamyl-meso-2,6-diaminopimeloyl-D-alanyl-D-alanine (R05630, EC 2.7.8.13). Catalysed by phospho-N-acetylmuramoyl-pentapeptide-transferase: EJO69_00500.
- Undecaprenyl-diphospho-N-acetylmuramoyl-L-alanyl-D-glutamyl-meso-2,6-diaminopimeloyl-D-alanyl-D-alanine <=> Undecaprenyl-diphospho-N-acetylmuramoyl-(N-acetylglucosamine)-L-alanyl-D-glutamyl-meso-2,6-diaminopimeloyl-D-alanyl-D-alanine. Undecaprenyl-diphospho-N-acetylmuramoyl-L-alanyl-D-glutamyl-meso-2,6-diaminopimeloyl-D-alanyl-D-alanine + UDP-N-acetyl-alpha-D-glucosamine <=> Undecaprenyl-diphospho-N-acetylmuramoyl-(N-acetylglucosamine)-L-alanyl-D-glutamyl-meso-2,6-diaminopimeloyl-D-alanyl-D-alanine + UDP (R05032, EC 2.4.1.227). Catalysed by UDP-N-acetylglucosamine--N-acetylmuramyl-(pentapeptide) pyrophosphoryl-undecaprenol N-acetylglucosamine transferase: EJO69_00515.
- Sucrose <=> D-Glucose + D-Fructose. Sucrose + H2O <=> D-Fructose + D-Glucose (R00801, EC 3.2.1.20). Catalysed by alpha-glucosidase: EJO69_05920.
- 3-Dehydro-L-gulonate <=> 3-Dehydro-L-gulonate 6-phosphate. 3-Dehydro-L-gulonate + ATP <=> 3-Dehydro-L-gulonate 6-phosphate + ADP (R07127, EC 2.7.1.53). Catalysed by L-xylulokinase: EJO69_01675, EJO69_02255.
- L-Xylulose <=> L-Xylulose 5-phosphate. ATP + L-Xylulose <=> ADP + L-Xylulose 5-phosphate (R01901, EC 2.7.1.53). Catalysed by L-xylulokinase: EJO69_01675, EJO69_02255.
- O-Succinyl-L-homoserine <=> 2-Oxobutanoate. O-Succinyl-L-homoserine + H2O <=> 2-Oxobutanoate + Succinate + Ammonia (R00999, EC 2.5.1.48). Catalysed by cystathionine gamma-synthase: EJO69_04140, EJO69_04315.
- O-Succinyl-L-homoserine <=> L-Homocysteine. O-Succinyl-L-homoserine + Hydrogen sulfide <=> L-Homocysteine + Succinate (R01288, EC 2.5.1.48). Catalysed by cystathionine gamma-synthase: EJO69_04140, EJO69_04315.
- (Indol-3-yl)acetamide <=> Indole-3-acetate. (Indol-3-yl)acetamide + H2O <=> Indole-3-acetate + Ammonia (R03096, EC 3.5.1.4). Catalysed by amidase: EJO69_07360.
- Nicotinate D-ribonucleotide <=> Nicotinate. Nicotinate D-ribonucleotide + Diphosphate + ADP + Orthophosphate <=> Nicotinate + 5-Phospho-alpha-D-ribose 1-diphosphate + ATP + H2O + H+ (R01724, EC 6.3.4.21). Catalysed by nicotinate phosphoribosyltransferase: EJO69_04350.
- Nicotinate <=> Nicotinamide. Nicotinamide + H2O <=> Nicotinate + Ammonia (R01268, EC 3.5.1.19). Catalysed by nicotinamidase/pyrazinamidase: EJO69_10370.
- Nicotinate D-ribonucleotide <=> Deamino-NAD+. Deamino-NAD+ + H2O <=> AMP + Nicotinate D-ribonucleotide (R03004, EC 3.6.1.22). Catalysed by NAD+ diphosphatase: EJO69_05860.
- Nicotinate D-ribonucleotide <=> Nicotinate D-ribonucleoside. Nicotinate D-ribonucleotide + H2O <=> Nicotinate D-ribonucleoside + Orthophosphate (R03346, EC 3.1.3.5). Catalysed by 5'-nucleotidase: EJO69_06995, EJO69_07045; 5'-nucleotidase: EJO69_07255.
- Nicotinate D-ribonucleoside <=> Nicotinate. Nicotinate D-ribonucleoside + Orthophosphate <=> Nicotinate + alpha-D-Ribose 1-phosphate + H+ (R02295, EC 2.4.2.1). Catalysed by purine-nucleoside phosphorylase: EJO69_04540; purine-nucleoside phosphorylase: EJO69_03770.
- NAD+ <=> NADP+. ATP + NAD+ <=> ADP + NADP+ (R00104, EC 2.7.1.23). Catalysed by NAD+ kinase: EJO69_03265.
- NAD+ <=> NADP+. NADPH + NAD+ + H+ <=> NADP+ + NADH + H+ (R13176, EC 7.1.1.1). Catalysed by proton-translocating NAD(P)+ transhydrogenase subunit alpha: EJO69_04280; proton-translocating NAD(P)+ transhydrogenase subunit beta: EJO69_04285.
- dGDP <=> dGTP. dGTP + Pyruvate <=> dGDP + Phosphoenolpyruvate (R01858, EC 2.7.1.40). Catalysed by pyruvate kinase: pyk.
- dGDP <=> dGMP. ATP + dGMP <=> ADP + dGDP (R02090, EC 2.7.4.8). Catalysed by guanylate kinase: EJO69_02360.
- dCDP <=> dCMP. ATP + dCMP <=> ADP + dCDP (R01665, EC 2.7.4.25). Catalysed by CMP/dCMP kinase: cmk.
- Links Enzyme N6-(lipoyl)lysine + 4-Methyl-2-oxopentanoate and [Dihydrolipoyllysine-residue (2-methylpropanoyl)transferase] S-(3-methylbutanoyl)dihydrolipoyllysine. 4-Methyl-2-oxopentanoate + Enzyme N6-(lipoyl)lysine <=> [Dihydrolipoyllysine-residue (2-methylpropanoyl)transferase] S-(3-methylbutanoyl)dihydrolipoyllysine + CO2 (R01702, EC 1.2.4.4). Catalysed by 2-oxoisovalerate dehydrogenase E1 component: EJO69_06500.
- L-Alanine <=> Pyruvate. L-Alanine + NAD+ + H2O <=> Pyruvate + Ammonia + NADH + H+ (R00396, EC 1.4.1.1). Catalysed by alanine dehydrogenase: ald (EJO69_02630).
- L-Alanine <=> D-Alanine (R00401, EC 5.1.1.1). Catalysed by alanine racemase: alr (EJO69_00025).
- 2,3-Dihydroxytoluene <=> 2-Hydroxy-6-keto-2,4-heptadienoate. 2,3-Dihydroxytoluene + Oxygen <=> 2-Hydroxy-6-keto-2,4-heptadienoate (R04089, EC 1.13.11.2). Catalysed by catechol 2,3-dioxygenase: EJO69_10255.
- L-Citrulline <=> L-Arginine. L-Arginine + H2O <=> L-Citrulline + Ammonia (R00552, EC 3.5.3.6). Catalysed by arginine deiminase: EJO69_10260.
- 4-Guanidinobutanamide <=> 4-Guanidinobutanoate. 4-Guanidinobutanamide + H2O <=> 4-Guanidinobutanoate + Ammonia (R03180, EC 3.5.1.4). Catalysed by amidase: EJO69_07360.
- 4-Guanidinobutanoate <=> 4-Aminobutanoate. L-Arginine + 4-Aminobutanoate <=> L-Ornithine + 4-Guanidinobutanoate (R01989, EC 2.1.4.1). Catalysed by glycine amidinotransferase: EJO69_10275.
- Indole <=> L-Tryptophan. L-Serine + Indole <=> L-Tryptophan + H2O (R00674, EC 4.2.1.20). Catalysed by tryptophan synthase alpha chain: EJO69_03190; tryptophan synthase beta chain: trpB.
- Pyridoxal phosphate <=> Pyridoxamine phosphate. Pyridoxamine phosphate + H2O + Oxygen <=> Pyridoxal phosphate + Ammonia + Hydrogen peroxide (R00277, EC 1.4.3.5). Catalysed by pyridoxamine 5'-phosphate oxidase: pdxH.
- Pyridoxamine phosphate <=> Pyridoxamine. ATP + Pyridoxamine <=> ADP + Pyridoxamine phosphate (R02493, EC 2.7.1.35). Catalysed by pyridoxine kinase: thiD.
- D-Gluconic acid <=> 6-Phospho-D-gluconate. ATP + D-Gluconic acid <=> ADP + 6-Phospho-D-gluconate (R01737, EC 2.7.1.12). Catalysed by gluconokinase: EJO69_08440.
- O-Phospho-L-serine <=> L-Cysteine. O-Phospho-L-serine + Hydrogen sulfide <=> L-Cysteine + Orthophosphate (R07274, EC 2.5.1.47). Catalysed by cysteine synthase: cysK.
